Ubiquinone and other terpenoid-quinone biosynthesis in an organism or community that the file does not name
Subsystem of Anaerococcus_3 (cgj-tang/MAMBO_MCMC_run), a genome-scale metabolic model of an organism or community that the file does not name. It holds 13 reactions and 3 genes.
The model file names no subsystems; reactions are grouped by the subsystem or pathway that their identifiers have in BiGG, VMH, KEGG or MetaCyc, so a group may be only a fragment of its pathway.

- 2-Oxoglutarate + L-Tyrosine <=> L-Glutamate + p-hydroxyphenylpyruvate in the cytosol_0. L-Tyrosine:2-oxoglutarate aminotransferase (EC 2.6.1.1, 2.6.1.5, 2.6.1.57), encoded by kb|g.1980.peg.1684.
- S-Adenosyl-L-methionine + 2-Octaprenyl-6-methoxy-1,4-benzoquinone => S-Adenosyl-homocysteine + H+ + 2-Octaprenyl-3-methyl-6-methoxy-1,4-benzoquinone in the cytosol_0. rxn03397_c0 (EC 2.1.1.201), encoded by kb|g.1980.peg.924.
- NADPH + O2 + 2-Octaprenyl-3-methyl-6-methoxy-1,4-benzoquinone => H2O + NADP + 2-Octaprenyl-3-methyl-5-hydroxy-6-methoxy-1,4-benzoquinone in the cytosol_0. 2-Octaprenyl-3-methyl-6-methoxy-1,4-benzoquinone ,NADPH2:oxygen (EC 1.14.13.-), encoded by unknown gene.
- S-Adenosyl-L-methionine + 2-Octaprenyl-3-methyl-5-hydroxy-6-methoxy-1,4-benzoquinone => S-Adenosyl-homocysteine + Ubiquinone-8 in the cytosol_0. 3-demethylubiquinone-9 3-o-methyltransferase (EC 2.1.1.64), encoded by unknown gene.
- 1-4-Dihydroxy-2-naphthoate + Phytyl diphosphate => CO2 + PPi + H+ + Demethylphylloquinone in the cytosol_0. rxn04673 (EC 2.5.1.-), encoded by kb|g.1980.peg.319.
- S-Adenosyl-L-methionine + Demethylphylloquinone => S-Adenosyl-homocysteine + H+ + Vitamin K1 in the cytosol_0. rxn04674 (EC 2.1.1.163), encoded by kb|g.1980.peg.924.
- Isochorismate => Chorismate in the cytosol_0. Chorismate hydroxymutase (EC 5.4.4.2, 5.4.99.6), encoded by unknown gene.
- Chorismate => Pyruvate + 4-Hydroxybenzoate in the cytosol_0. chorismate pyruvate-lyase (4-hydroxybenzoate-forming) (EC 4.1.3.40), encoded by unknown gene.
- 4-Hydroxybenzoate + Farnesylfarnesylgeraniol => PPi + 3-Octaprenyl-4-hydroxybenzoate in the cytosol_0. Hydroxybenzoate octaprenyltransferase (EC 2.5.1.-, 2.5.1.39), encoded by unknown gene.
- H+ + 3-Octaprenyl-4-hydroxybenzoate => CO2 + 2-Octaprenylphenol in the cytosol_0. Octaprenyl-hydroxybenzoate decarboxylase (EC 4.1.1.-), encoded by unknown gene.
- PPi + AMP + Succinylbenzoyl-CoA => ATP + CoA + H+ + Succinylbenzoate in the cytosol_0. O-Succinylbenzoate:CoA ligase (AMP-forming) (EC 6.2.1.26), encoded by unknown gene.
- H2O + Succinylbenzoate => SHCHC in the cytosol_0. O-succinylbenzoate-CoA synthase (EC 4.2.1.113), encoded by unknown gene.
- S-Adenosyl-L-methionine + 2-Octaprenyl-6-hydroxyphenol => S-Adenosyl-homocysteine + H+ + 2-Octaprenyl-6-methoxyphenol in the cytosol_0. 2-octaprenyl-6-hydroxyphenol methylase (EC 2.1.1.222), encoded by unknown gene.